A KEGG organism pathway
Organism: Acinetobacter sp. LUNF3 (Prokaryotes > Bacteria > other Gammaproteobacteria > Acinetobacter)
Projected from a reference pathway through KEGG orthologs, so not all of it need apply to this organism.
Only part of this genome's gene assignments is listed here.

Reactions
  4-Maleylacetoacetate <=> 4-Fumarylacetoacetate (R03181, EC 5.2.1.2). Catalysed by maleylacetoacetate isomerase: maiA (MN200_04560).
  4-Fumarylacetoacetate => Fumarate + Acetoacetate. Acetoacetate + Fumarate <=> 4-Fumarylacetoacetate + H2O (R01364, EC 3.7.1.2). Catalysed by fumarylacetoacetase: fahA (MN200_04565).

This pathway is Styrene degradation - Acinetobacter sp. LUNF3.
KEGG pathway acif00643
Class: Metabolism > Xenobiotics biodegradation and metabolism
